A KEGG organism pathway
Organism: Rubrobacter marinus (Prokaryotes > Bacteria > Actinomycetota > Rubrobacter)
The steps and any description are KEGG's general ones. This genome's genes are matched to them by orthology.

## Reaction sequence 1
(1) UMP <=> UDP. ATP + UMP <=> ADP + UDP (R00158, EC 2.7.4.22). Catalysed by uridylate kinase: GBA65_10830.
(2) UDP <=> UTP. ATP + UDP <=> ADP + UTP (R00156, EC 2.7.4.6). Catalysed by nucleoside-diphosphate kinase: GBA65_09950.
(3) UTP => CTP. ATP + UTP + Ammonia <=> ADP + Orthophosphate + CTP (R00571, EC 6.3.4.2). Catalysed by CTP synthase: GBA65_10580. Alternatively: ATP + UTP + L-Glutamine + H2O <=> ADP + Orthophosphate + CTP + L-Glutamate (R00573, EC 6.3.4.2). Catalysed by CTP synthase: GBA65_10580.
(4) CTP <=> CDP. ATP + CDP <=> ADP + CTP (R00570, EC 2.7.4.6). Catalysed by nucleoside-diphosphate kinase: GBA65_09950.

## Reaction sequence 2
(1) GTP => (8S)-3',8-Cyclo-7,8-dihydroguanosine 5'-triphosphate. GTP + S-Adenosyl-L-methionine + Reduced acceptor <=> (8S)-3',8-Cyclo-7,8-dihydroguanosine 5'-triphosphate + 5'-Deoxyadenosine + L-Methionine + Acceptor (R09394, EC 4.1.99.22). Catalysed by GTP 3',8-cyclase: moaA (GBA65_13435).
(2) (8S)-3',8-Cyclo-7,8-dihydroguanosine 5'-triphosphate => Precursor Z. (8S)-3',8-Cyclo-7,8-dihydroguanosine 5'-triphosphate + H2O <=> Precursor Z + Diphosphate (R11372, EC 4.6.1.17). Catalysed by cyclic pyranopterin monophosphate synthase: moaC (GBA65_06760).
(3) Precursor Z => Molybdopterin. Precursor Z + 2 Thiocarboxy-[sulfur-carrier protein] <=> Molybdopterin + 2 Sulfur-carrier protein (R09395, EC 2.8.1.12). Catalysed by molybdopterin synthase catalytic subunit: GBA65_18670.
(4) Molybdopterin => Adenylated molybdopterin. ATP + Molybdopterin <=> Diphosphate + Adenylated molybdopterin (R09726, EC 2.7.7.75). Catalysed by molybdopterin adenylyltransferase: GBA65_12510.
(5) Adenylated molybdopterin => Molybdoenzyme molybdenum cofactor. Adenylated molybdopterin + Molybdate <=> Molybdoenzyme molybdenum cofactor + AMP + H2O (R09735, EC 2.10.1.1). Catalysed by molybdopterin molybdotransferase: GBA65_03595.

## Reaction sequence 3
(1) IMP => N6-(1,2-Dicarboxyethyl)-AMP. GTP + IMP + L-Aspartate <=> GDP + Orthophosphate + N6-(1,2-Dicarboxyethyl)-AMP (R01135, EC 6.3.4.4). Catalysed by adenylosuccinate synthase: GBA65_09080.
(2) N6-(1,2-Dicarboxyethyl)-AMP => AMP. N6-(1,2-Dicarboxyethyl)-AMP <=> Fumarate + AMP (R01083, EC 4.3.2.2). Catalysed by adenylosuccinate lyase: GBA65_09095.
(3) AMP => ADP. ATP + AMP <=> 2 ADP (R00127, EC 2.7.4.3). Catalysed by adenylate kinase: GBA65_01010, GBA65_05740.
(4) ADP => ATP. ATP + NDP <=> ADP + Nucleoside triphosphate (R00331, EC 2.7.4.6). Catalysed by nucleoside-diphosphate kinase: GBA65_09950.

## Reaction sequence 4
(1) Octanoyl-[acp] => [Lipoyl-carrier protein E2]-N6-octanoyl-L-lysine. Octanoyl-[acp] + Lipoyl-carrier protein E2 <=> [Lipoyl-carrier protein E2]-N6-octanoyl-L-lysine + Acyl-carrier protein (R12427, EC 2.3.1.181). Catalysed by lipoyl(octanoyl) transferase: lipB (GBA65_18605).
(2) [Lipoyl-carrier protein E2]-N6-octanoyl-L-lysine => Enzyme N6-(dihydrolipoyl)lysine. [Lipoyl-carrier protein E2]-N6-octanoyl-L-lysine + [Fe-S] cluster scaffold protein carrying a [4Fe-4S]2+ cluster + 2 S-Adenosyl-L-methionine + 2 Reduced [2Fe-2S] ferredoxin + 8 H+ <=> Enzyme N6-(dihydrolipoyl)lysine + [Fe-S] cluster scaffold protein + 2 Hydrogen sulfide + 4 Fe2+ + 2 L-Methionine + 2 5'-Deoxyadenosine + 2 Oxidized [2Fe-2S] ferredoxin (R12423, EC 2.8.1.8). Catalysed by lipoyl synthase: lipA (GBA65_18620).
(3) From the substrate of step 1: Octanoyl-[acp] => [Glycine cleavage system H]-N6-octanoyl-L-lysine. Octanoyl-[acp] + Glycine cleavage system H <=> [Glycine cleavage system H]-N6-octanoyl-L-lysine + Acyl-carrier protein (R12428, EC 2.3.1.181). Catalysed by lipoyl(octanoyl) transferase: lipB.
(4) [Glycine cleavage system H]-N6-octanoyl-L-lysine => Dihydrolipoylprotein. [Glycine cleavage system H]-N6-octanoyl-L-lysine + [Fe-S] cluster scaffold protein carrying a [4Fe-4S]2+ cluster + 2 S-Adenosyl-L-methionine + 2 Reduced [2Fe-2S] ferredoxin + 8 H+ <=> Dihydrolipoylprotein + [Fe-S] cluster scaffold protein + 2 Hydrogen sulfide + 4 Fe2+ + 2 L-Methionine + 2 5'-Deoxyadenosine + 2 Oxidized [2Fe-2S] ferredoxin (R12424, EC 2.8.1.8). Catalysed by lipoyl synthase: lipA.

## Reaction sequence 5 (genes listed for only part of it)
(1) Uroporphyrinogen III => Precorrin 2. 2 S-Adenosyl-L-methionine + Uroporphyrinogen III <=> 2 S-Adenosyl-L-homocysteine + Precorrin 2 (R03194, EC 2.1.1.107). Catalysed by uroporphyrinogen III methyltransferase / synthase: cobA (GBA65_06780).
(2) Precorrin 2 => Sirohydrochlorin. Precorrin 2 + NAD+ <=> Sirohydrochlorin + NADH + H+ (R03947, EC 1.3.1.76). Catalysed by precorrin-2 dehydrogenase: GBA65_06765.
(3) Sirohydrochlorin => Cobalt-sirohydrochlorin. Sirohydrochlorin + Cobalt ion <=> Cobalt-sirohydrochlorin + 2 H+ (R05807, EC 4.99.1.3). Catalysed by sirohydrochlorin cobaltochelatase: GBA65_12410.
(4) Cobalt-sirohydrochlorin => Cobalt-factor III. Cobalt-sirohydrochlorin + S-Adenosyl-L-methionine <=> Cobalt-factor III + S-Adenosyl-L-homocysteine (R05808, EC 2.1.1.151). Catalysed by precorrin-2/cobalt-factor-2 C20-methyltransferase: cobI (GBA65_14590).
(5) Cobalt-factor III => Cobalt-precorrin 4. S-Adenosyl-L-methionine + Cobalt-factor III + Reduced acceptor <=> S-Adenosyl-L-homocysteine + Cobalt-precorrin 4 + Acceptor (R11580, EC 2.1.1.272). Catalysed by cobalt-precorrin 5A hydrolase / cobalt-factor III methyltransferase / precorrin-3B C17-methyltransferase: cobJ (GBA65_14570).
(6) Cobalt-precorrin 4 => Cobalt-precorrin 5A. Cobalt-precorrin 4 + S-Adenosyl-L-methionine <=> Cobalt-precorrin 5A + S-Adenosyl-L-homocysteine (R05810, EC 2.1.1.271). Catalysed by precorrin-4/cobalt-precorrin-4 C11-methyltransferase: cobM (GBA65_14585).
(7) Cobalt-precorrin 5A => Cobalt-precorrin 5B. Cobalt-precorrin 5A + H2O <=> Cobalt-precorrin 5B + Acetaldehyde (R07772, EC 3.7.1.12). Catalysed by cobalt-precorrin 5A hydrolase / cobalt-factor III methyltransferase / precorrin-3B C17-methyltransferase: cobJ.
(8) Cobalt-precorrin 5B => Cobalt-precorrin 6. Cobalt-precorrin 5B + S-Adenosyl-L-methionine <=> Cobalt-precorrin 6 + S-Adenosyl-L-homocysteine (R07773, EC 2.1.1.195). Catalysed by cobalt-precorrin-5B (C1)-methyltransferase: GBA65_14580.
(9) Cobalt-precorrin 6 => Cobalt-dihydro-precorrin 6. Reaction R05812. No gene is listed for this step.
(10) Cobalt-dihydro-precorrin 6 => Cobalt-precorrin 7. Cobalt-dihydro-precorrin 6 + S-Adenosyl-L-methionine <=> Cobalt-precorrin 7 + S-Adenosyl-L-homocysteine + CO2 (R07774, EC 2.1.1.196). Catalysed by precorrin-6B C5,15-methyltransferase / cobalt-precorrin-6B C5,C15-methyltransferase: cbiE (GBA65_14575).
(11) Cobalt-precorrin 7 => Cobalt-precorrin 8. Cobalt-precorrin 7 + S-Adenosyl-L-methionine <=> Cobalt-precorrin 8 + S-Adenosyl-L-homocysteine (R07775, EC 2.1.1.289). Catalysed by precorrin-6B C5,15-methyltransferase / cobalt-precorrin-6B C5,C15-methyltransferase: cbiE.
(12) Cobalt-precorrin 8 <=> Cobyrinate (R05814, EC 5.4.99.60). Catalysed by precorrin-8X/cobalt-precorrin-8 methylmutase: GBA65_14560.
(13) Cobyrinate => Cob(II)yrinate a,c diamide. Cobyrinate + 2 L-Glutamine + 2 ATP + 2 H2O <=> Cob(II)yrinate a,c diamide + 2 L-Glutamate + 2 ADP + 2 Orthophosphate (R05815, EC 6.3.5.11). Catalysed by cobyrinic acid a,c-diamide synthase: GBA65_14595.

## Reaction sequence 6 (genes listed for only part of it)
(1) Chorismate <=> Isochorismate (R01717, EC 5.4.4.2). Catalysed by menaquinone-specific isochorismate synthase: GBA65_16925.
(2) Isochorismate => 2-Succinyl-5-enolpyruvyl-6-hydroxy-3-cyclohexene-1-carboxylate. Isochorismate + 2-Oxoglutarate <=> 2-Succinyl-5-enolpyruvyl-6-hydroxy-3-cyclohexene-1-carboxylate + CO2 (R08165, EC 2.2.1.9). Catalysed by 2-succinyl-5-enolpyruvyl-6-hydroxy-3-cyclohexene-1-carboxylate synthase: menD (GBA65_16930).
(3) 2-Succinyl-5-enolpyruvyl-6-hydroxy-3-cyclohexene-1-carboxylate => (1R,6R)-6-Hydroxy-2-succinylcyclohexa-2,4-diene-1-carboxylate. 2-Succinyl-5-enolpyruvyl-6-hydroxy-3-cyclohexene-1-carboxylate <=> (1R,6R)-6-Hydroxy-2-succinylcyclohexa-2,4-diene-1-carboxylate + Pyruvate (R08166, EC 4.2.99.20). Catalysed by 2-succinyl-6-hydroxy-2,4-cyclohexadiene-1-carboxylate synthase: menH (GBA65_16935).
(4) (1R,6R)-6-Hydroxy-2-succinylcyclohexa-2,4-diene-1-carboxylate => 2-Succinylbenzoate. 2-Succinylbenzoate + H2O <=> (1R,6R)-6-Hydroxy-2-succinylcyclohexa-2,4-diene-1-carboxylate (R04031, EC 4.2.1.113). Catalysed by o-succinylbenzoate synthase: menC (GBA65_16945).
(5) 2-Succinylbenzoate => 2-Succinylbenzoyl-CoA. ATP + 2-Succinylbenzoate + CoA <=> AMP + Diphosphate + 2-Succinylbenzoyl-CoA (R04030, EC 6.2.1.26). Catalysed by o-succinylbenzoate---CoA ligase: menE (GBA65_16950).
(6) 2-Succinylbenzoyl-CoA => 1,4-Dihydroxy-2-naphthoyl-CoA. 2-Succinylbenzoyl-CoA <=> 1,4-Dihydroxy-2-naphthoyl-CoA + H2O (R07263, EC 4.1.3.36). Catalysed by naphthoate synthase: menB (GBA65_16940).
(7) 1,4-Dihydroxy-2-naphthoyl-CoA => 1,4-Dihydroxy-2-naphthoate. Reaction R07262. No gene is listed for this step.
(8) 1,4-Dihydroxy-2-naphthoate + all-trans-Polyprenyl diphosphate => Demethylmenaquinol. all-trans-Polyprenyl diphosphate + 1,4-Dihydroxy-2-naphthoate <=> Demethylmenaquinol + Diphosphate + CO2 (R10757, EC 2.5.1.74). Catalysed by 1,4-dihydroxy-2-naphthoate polyprenyltransferase: GBA65_16955.
(9) Demethylmenaquinol => Menaquinol. Demethylmenaquinol + S-Adenosyl-L-methionine <=> Menaquinol + S-Adenosyl-L-homocysteine (R09736, EC 2.1.1.163). Catalysed by demethylmenaquinone methyltransferase / 2-methoxy-6-polyprenyl-1,4-benzoquinol methylase: GBA65_06800.

## Reaction sequence 7 (genes listed for only part of it)
(1) Cob(II)yrinate a,c diamide => Adenosyl cobyrinate a,c diamide. 2 ATP + 2 Cob(II)yrinate a,c diamide + [Reduced NADPH---hemoprotein reductase] <=> 2 Triphosphate + 2 Adenosyl cobyrinate a,c diamide + [Oxidized NADPH---hemoprotein reductase] (R12184, EC 2.5.1.17). Catalysed by cob(I)alamin adenosyltransferase: GBA65_00550, GBA65_14635; cob(I)alamin adenosyltransferase: cobO (GBA65_14600).
(2) Adenosyl cobyrinate a,c diamide => Adenosyl cobyrinate hexaamide. Adenosyl cobyrinate a,c diamide + 4 L-Glutamine + 4 ATP + 4 H2O <=> Adenosyl cobyrinate hexaamide + 4 L-Glutamate + 4 Orthophosphate + 4 ADP (R05225, EC 6.3.5.10). Catalysed by adenosylcobyric acid synthase: GBA65_14620.
(3) Adenosyl cobyrinate hexaamide => Adenosyl cobinamide. ATP + Adenosyl cobyrinate hexaamide + (R)-1-Aminopropan-2-ol <=> ADP + Orthophosphate + Adenosyl cobinamide (R07302, EC 6.3.1.10). Catalysed by adenosylcobinamide-phosphate synthase: cobD (GBA65_11825).
(4) Adenosyl cobinamide => Adenosyl cobinamide phosphate. Adenosyl cobinamide + ATP <=> Adenosyl cobinamide phosphate + ADP (R05221, EC 2.7.1.156). Catalysed by adenosylcobinamide kinase / adenosylcobinamide-phosphate guanylyltransferase: GBA65_11815. Alternatively: Adenosyl cobinamide + GTP <=> Adenosyl cobinamide phosphate + GDP (R06558, EC 2.7.1.156). Catalysed by adenosylcobinamide kinase / adenosylcobinamide-phosphate guanylyltransferase: GBA65_11815.
* Alternative to steps 3-4: Adenosyl cobyrinate hexaamide => Adenosyl cobinamide phosphate. Adenosyl cobyrinate hexaamide + D-1-Aminopropan-2-ol O-phosphate + ATP <=> Adenosyl cobinamide phosphate + ADP + Orthophosphate (R06529, EC 6.3.1.10). Catalysed by adenosylcobinamide-phosphate synthase: cobD.
(5) Adenosyl cobinamide phosphate => Adenosine-GDP-cobinamide. Adenosyl cobinamide phosphate + GTP <=> Adenosine-GDP-cobinamide + Diphosphate (R05222, EC 2.7.7.62). Catalysed by adenosylcobinamide kinase / adenosylcobinamide-phosphate guanylyltransferase: GBA65_11815.
(6) New starting compound: Dimethylbenzimidazole => N1-(5-Phospho-alpha-D-ribosyl)-5,6-dimethylbenzimidazole. Reaction R04148. No gene is listed for this step.
(7) N1-(5-Phospho-alpha-D-ribosyl)-5,6-dimethylbenzimidazole => alpha-Ribazole. Reaction R04594. No gene is listed for this step.
(8) Adenosine-GDP-cobinamide + alpha-Ribazole => Cobamide coenzyme. Cobamide coenzyme + GMP <=> Adenosine-GDP-cobinamide + alpha-Ribazole (R05223, EC 2.7.8.26). Catalysed by adenosylcobinamide-GDP ribazoletransferase: cobS (GBA65_11810).

## Reaction sequence 8 (genes listed for only part of it)
(1) Uroporphyrinogen III => Precorrin 2. Reaction R03194 (cobA), as in step 1 of reaction sequence 5.
(2) Precorrin 2 => Precorrin 3A. S-Adenosyl-L-methionine + Precorrin 2 <=> S-Adenosyl-L-homocysteine + Precorrin 3A + H+ (R03948, EC 2.1.1.130). Catalysed by precorrin-2/cobalt-factor-2 C20-methyltransferase: cobI.
(3) Precorrin 3A => Precorrin 3B. Reaction R05217. No gene is listed for this step.
(4) Precorrin 3B => Precorrin 4. S-Adenosyl-L-methionine + Precorrin 3B <=> S-Adenosyl-L-homocysteine + Precorrin 4 (R05180, EC 2.1.1.131). Catalysed by cobalt-precorrin 5A hydrolase / cobalt-factor III methyltransferase / precorrin-3B C17-methyltransferase: cobJ.
(5) Precorrin 4 => Precorrin 5. S-Adenosyl-L-methionine + Precorrin 4 <=> S-Adenosyl-L-homocysteine + Precorrin 5 (R05181, EC 2.1.1.133). Catalysed by precorrin-4/cobalt-precorrin-4 C11-methyltransferase: cobM.
(6) Precorrin 5 => Precorrin 6X. Reaction R05219. No gene is listed for this step.
(7) Precorrin 6X => Precorrin 6Y. Reaction R05150. No gene is listed for this step.
(8) Precorrin 6Y => Precorrin 8X. 2 S-Adenosyl-L-methionine + Precorrin 6Y <=> 2 S-Adenosyl-L-homocysteine + Precorrin 8X + CO2 (R05149, EC 2.1.1.132). Catalysed by precorrin-6B C5,15-methyltransferase / cobalt-precorrin-6B C5,C15-methyltransferase: cbiE.
(9) Precorrin 8X <=> Hydrogenobyrinate (R05177, EC 5.4.99.61). Catalysed by precorrin-8X/cobalt-precorrin-8 methylmutase: GBA65_14560.
(10) Hydrogenobyrinate => Hydrogenobyrinate a,c diamide. Hydrogenobyrinate + 2 L-Glutamine + 2 ATP + 2 H2O <=> Hydrogenobyrinate a,c diamide + 2 Orthophosphate + 2 L-Glutamate + 2 ADP (R05224, EC 6.3.5.9). Catalysed by cobyrinic acid a,c-diamide synthase: GBA65_14595.
(11) Hydrogenobyrinate a,c diamide => Cob(II)yrinate a,c diamide. Hydrogenobyrinate a,c diamide + Cobalt ion + ATP + H2O <=> Cob(II)yrinate a,c diamide + Orthophosphate + ADP + H+ (R05227, EC 6.6.1.2). Catalysed by cobaltochelatase CobN: cobN (GBA65_14615).

## Reaction sequence 9 (genes listed for only part of it)
(1) L-Glutamyl-tRNA(Glu) => (S)-4-Amino-5-oxopentanoate. L-Glutamyl-tRNA(Glu) + NADPH + H+ <=> (S)-4-Amino-5-oxopentanoate + tRNA(Glu) + NADP+ (R04109, EC 1.2.1.70). Catalysed by glutamyl-tRNA reductase: GBA65_06770.
(2) (S)-4-Amino-5-oxopentanoate => 5-Aminolevulinate. 5-Aminolevulinate <=> (S)-4-Amino-5-oxopentanoate (R02272, EC 5.4.3.8). Catalysed by glutamate-1-semialdehyde 2,1-aminomutase: hemL (GBA65_06790).
(3) 5-Aminolevulinate => Porphobilinogen. 2 5-Aminolevulinate <=> Porphobilinogen + 2 H2O (R00036, EC 4.2.1.24). Catalysed by porphobilinogen synthase: hemB (GBA65_06785).
(4) Porphobilinogen => Hydroxymethylbilane. 4 Porphobilinogen + H2O <=> Hydroxymethylbilane + 4 Ammonia (R00084, EC 2.5.1.61). Catalysed by hydroxymethylbilane synthase: hemC (GBA65_06775).
(5) Hydroxymethylbilane => Uroporphyrinogen III. Hydroxymethylbilane <=> Uroporphyrinogen III + H2O (R03165, EC 4.2.1.75). Catalysed by uroporphyrinogen III methyltransferase / synthase: cobA.
(6) Uroporphyrinogen III => Precorrin 2. Reaction R03194 (cobA), as in step 1 of reaction sequence 5.
(7) Precorrin 2 => Sirohydrochlorin. Reaction R03947 (GBA65_06765), as in step 2 of reaction sequence 5.
(8) Sirohydrochlorin => Siroheme. Reaction R02864. No gene is listed for this step.

## Reaction sequence 10
(1) L-Glutamine => Carbamoyl phosphate. 2 ATP + L-Glutamine + HCO3- + H2O <=> 2 ADP + Orthophosphate + L-Glutamate + Carbamoyl phosphate (R00575, EC 6.3.5.5). Catalysed by carbamoyl-phosphate synthase small subunit: carA (GBA65_10295).
(2) Carbamoyl phosphate => N-Carbamoyl-L-aspartate. Carbamoyl phosphate + L-Aspartate <=> Orthophosphate + N-Carbamoyl-L-aspartate (R01397, EC 2.1.3.2). Catalysed by aspartate carbamoyltransferase catalytic subunit: GBA65_10285.
(3) N-Carbamoyl-L-aspartate => (S)-Dihydroorotate. (S)-Dihydroorotate + H2O <=> N-Carbamoyl-L-aspartate (R01993, EC 3.5.2.3). Catalysed by dihydroorotase: GBA65_08005, GBA65_10290.
(4) (S)-Dihydroorotate => Orotate. (S)-Dihydroorotate + NAD+ <=> Orotate + H+ + NADH (R01869, EC 1.3.1.14). Catalysed by dihydroorotate dehydrogenase electron transfer subunit: GBA65_08145; dihydroorotate dehydrogenase (NAD+) catalytic subunit: GBA65_08140, GBA65_10310.
(5) Orotate + 5-Phospho-alpha-D-ribose 1-diphosphate => Orotidine 5'-phosphate. Orotidine 5'-phosphate + Diphosphate <=> Orotate + 5-Phospho-alpha-D-ribose 1-diphosphate (R01870, EC 2.4.2.10). Catalysed by orotate phosphoribosyltransferase: GBA65_04905, GBA65_08170, GBA65_08180.
(6) Orotidine 5'-phosphate => UMP. Orotidine 5'-phosphate <=> UMP + CO2 (R00965, EC 4.1.1.23). Catalysed by orotidine-5'-phosphate decarboxylase: pyrF (GBA65_04915).

## Reaction sequence 11 (genes listed for only part of it)
(1) Malonyl-[acyl-carrier protein] => Malonyl-[acp] methyl ester. Reaction R09543. No gene is listed for this step.
(2) Malonyl-[acp] methyl ester => 3-Ketoglutaryl-[acp] methyl ester. Malonyl-[acp] methyl ester + Malonyl-[acyl-carrier protein] <=> 3-Ketoglutaryl-[acp] methyl ester + CO2 + Acyl-carrier protein (R10115, EC 2.3.1.179). Catalysed by 3-oxoacyl-[acyl-carrier-protein] synthase II: fabF (GBA65_10915), GBA65_12835.
(3) 3-Ketoglutaryl-[acp] methyl ester => 3-Hydroxyglutaryl-[acp] methyl ester. 3-Ketoglutaryl-[acp] methyl ester + NADPH + H+ <=> 3-Hydroxyglutaryl-[acp] methyl ester + NADP+ (R10116, EC 1.1.1.100). Catalysed by 3-oxoacyl-[acyl-carrier protein] reductase: GBA65_08275, fabG (GBA65_10925), GBA65_16190, GBA65_16690, GBA65_17005, GBA65_17695, GBA65_18065.
(4) 3-Hydroxyglutaryl-[acp] methyl ester => Enoylglutaryl-[acp] methyl ester. 3-Hydroxyglutaryl-[acp] methyl ester <=> Enoylglutaryl-[acp] methyl ester + H2O (R10117, EC 4.2.1.59). Catalysed by 3-hydroxyacyl-[acyl-carrier-protein] dehydratase: fabZ (GBA65_10930).
(5) Enoylglutaryl-[acp] methyl ester => Glutaryl-[acp] methyl ester. Reaction R10118. No gene is listed for this step.
(6) Glutaryl-[acp] methyl ester => 3-Ketopimeloyl-[acp] methyl ester. Glutaryl-[acp] methyl ester + Malonyl-[acyl-carrier protein] <=> 3-Ketopimeloyl-[acp] methyl ester + CO2 + Acyl-carrier protein (R10119, EC 2.3.1.179). Catalysed by 3-oxoacyl-[acyl-carrier-protein] synthase II: fabF, GBA65_12835.
(7) 3-Ketopimeloyl-[acp] methyl ester => 3-Hydroxypimeloyl-[acp] methyl ester. 3-Ketopimeloyl-[acp] methyl ester + NADPH + H+ <=> 3-Hydroxypimeloyl-[acp] methyl ester + NADP+ (R10120, EC 1.1.1.100). Catalysed by 3-oxoacyl-[acyl-carrier protein] reductase: GBA65_08275, fabG, GBA65_16190, GBA65_16690, GBA65_17005, GBA65_17695, GBA65_18065.
(8) 3-Hydroxypimeloyl-[acp] methyl ester => Enoylpimeloyl-[acp] methyl ester. 3-Hydroxypimeloyl-[acp] methyl ester <=> Enoylpimeloyl-[acp] methyl ester + H2O (R10121, EC 4.2.1.59). Catalysed by 3-hydroxyacyl-[acyl-carrier-protein] dehydratase: fabZ.
(9) Enoylpimeloyl-[acp] methyl ester => Pimeloyl-[acyl-carrier protein] methyl ester. Reaction R10122. No gene is listed for this step.
(10) Pimeloyl-[acyl-carrier protein] methyl ester => Pimeloyl-[acyl-carrier protein]. Reaction R09725. No gene is listed for this step.

## Reaction sequence 12 (genes listed for only part of it)
(1) L-Aspartate => Iminoaspartate. L-Aspartate + Oxygen <=> Iminoaspartate + Hydrogen peroxide (R00481, EC 1.4.3.16). Catalysed by L-aspartate oxidase: nadB (GBA65_20475).
(2) Iminoaspartate => Quinolinate. Quinolinate + 2 H2O + Orthophosphate <=> Iminoaspartate + Glycerone phosphate (R04292, EC 2.5.1.72). Catalysed by quinolinate synthase: nadA (GBA65_20485).
(3) Quinolinate => Nicotinate D-ribonucleotide. Nicotinate D-ribonucleotide + Diphosphate + CO2 <=> Quinolinate + 5-Phospho-alpha-D-ribose 1-diphosphate (R03348, EC 2.4.2.19). Catalysed by nicotinate-nucleotide pyrophosphorylase (carboxylating): nadC (GBA65_20480).
(4) Nicotinate D-ribonucleotide => Deamino-NAD+. ATP + Nicotinate D-ribonucleotide <=> Diphosphate + Deamino-NAD+ (R03005, EC 2.7.7.18). Catalysed by nicotinate-nucleotide adenylyltransferase: GBA65_10000.
(5) Deamino-NAD+ => NAD+. Reaction R00189 or R00257. No gene is listed for this step.

## Reaction sequence 13 (genes listed for only part of it)
(1) Tetrahydrofolate => 5,10-Methylenetetrahydrofolate. 5,10-Methylenetetrahydrofolate + Glycine + H2O <=> Tetrahydrofolate + L-Serine (R00945, EC 2.1.2.1). Catalysed by glycine hydroxymethyltransferase: GBA65_09445.
(2) 5,10-Methylenetetrahydrofolate <=> 5,10-Methenyltetrahydrofolate. 5,10-Methylenetetrahydrofolate + NADP+ <=> 5,10-Methenyltetrahydrofolate + NADPH (R01220, EC 1.5.1.5). Catalysed by methylenetetrahydrofolate dehydrogenase (NADP+) / methenyltetrahydrofolate cyclohydrolase: folD (GBA65_14140).
(3) 5,10-Methenyltetrahydrofolate <=> 10-Formyltetrahydrofolate. 5,10-Methenyltetrahydrofolate + H2O <=> 10-Formyltetrahydrofolate + H+ (R01655, EC 3.5.4.9). Catalysed by methylenetetrahydrofolate dehydrogenase (NADP+) / methenyltetrahydrofolate cyclohydrolase: folD; methenyltetrahydrofolate cyclohydrolase: GBA65_09865.
(4) 10-Formyltetrahydrofolate => Tetrahydrofolate. Reaction R00943. No gene is listed for this step.

## Reaction sequence 14 (genes listed for only part of it)
(1) Glycine + NAD+ => ADP-5-ethyl-4-methylthiazole-2-carboxylate. Reaction R12026. No gene is listed for this step.
(2) ADP-5-ethyl-4-methylthiazole-2-carboxylate => 2-(2-Carboxy-4-methylthiazol-5-yl)ethyl phosphate. Reaction R10711. No gene is listed for this step.
(3) New starting compound: Aminoimidazole ribotide => 4-Amino-2-methyl-5-(phosphooxymethyl)pyrimidine. Reaction R03472. No gene is listed for this step.
(4) 4-Amino-2-methyl-5-(phosphooxymethyl)pyrimidine => 4-Amino-5-hydroxymethyl-2-methylpyrimidine diphosphate. ATP + 4-Amino-2-methyl-5-(phosphooxymethyl)pyrimidine <=> ADP + 4-Amino-5-hydroxymethyl-2-methylpyrimidine diphosphate (R04509, EC 2.7.4.7). Catalysed by hydroxymethylpyrimidine/phosphomethylpyrimidine kinase: thiD (GBA65_02460).
(5) 4-Amino-5-hydroxymethyl-2-methylpyrimidine diphosphate + 2-(2-Carboxy-4-methylthiazol-5-yl)ethyl phosphate => Thiamin monophosphate. 4-Amino-5-hydroxymethyl-2-methylpyrimidine diphosphate + 2-(2-Carboxy-4-methylthiazol-5-yl)ethyl phosphate <=> Thiamin monophosphate + Diphosphate + CO2 (R10712, EC 2.5.1.3). Catalysed by thiamine-phosphate pyrophosphorylase: thiE (GBA65_02480).
(6) Thiamin monophosphate => Thiamin diphosphate. ATP + Thiamin monophosphate <=> ADP + Thiamin diphosphate (R00617, EC 2.7.4.16). Catalysed by thiamine-monophosphate kinase: thiL (GBA65_02495).

## Further reactions
* L-Glutamate => L-Glutamyl-tRNA(Glu). tRNA(Glu) + L-Glutamate + ATP <=> L-Glutamyl-tRNA(Glu) + Diphosphate + AMP (R05578, EC 6.1.1.17, 6.1.1.24). Catalysed by glutamyl-tRNA synthetase: GBA65_04510; nondiscriminating glutamyl-tRNA synthetase: GBA65_05510.
* GTP => 2,5-Diamino-6-(5-phospho-D-ribosylamino)pyrimidin-4(3H)-one. GTP + 4 H2O <=> Formate + 2,5-Diamino-6-(5-phospho-D-ribosylamino)pyrimidin-4(3H)-one + 2 Orthophosphate (R00425, EC 3.5.4.25). Catalysed by 3,4-dihydroxy 2-butanone 4-phosphate synthase / GTP cyclohydrolase II: GBA65_11000.
* 2,5-Diamino-6-(5-phospho-D-ribosylamino)pyrimidin-4(3H)-one => 5-Amino-6-(5'-phosphoribosylamino)uracil. 2,5-Diamino-6-(5-phospho-D-ribosylamino)pyrimidin-4(3H)-one + H2O <=> 5-Amino-6-(5'-phosphoribosylamino)uracil + Ammonia (R03459, EC 3.5.4.26). Catalysed by diaminohydroxyphosphoribosylaminopyrimidine deaminase / 5-amino-6-(5-phosphoribosylamino)uracil reductase: ribD (GBA65_11015).
* 5-Amino-6-(5'-phosphoribosylamino)uracil => 5-Amino-6-(5'-phospho-D-ribitylamino)uracil. 5-Amino-6-(5'-phospho-D-ribitylamino)uracil + NADP+ <=> 5-Amino-6-(5'-phosphoribosylamino)uracil + NADPH + H+ (R03458, EC 1.1.1.193). Catalysed by diaminohydroxyphosphoribosylaminopyrimidine deaminase / 5-amino-6-(5-phosphoribosylamino)uracil reductase: ribD.
* D-Ribulose 5-phosphate => L-3,4-Dihydroxybutan-2-one 4-phosphate. D-Ribulose 5-phosphate <=> L-3,4-Dihydroxybutan-2-one 4-phosphate + Formate (R07281, EC 4.1.99.12). Catalysed by 3,4-dihydroxy 2-butanone 4-phosphate synthase / GTP cyclohydrolase II: GBA65_11000.
* 5-Amino-6-(1-D-ribitylamino)uracil + L-3,4-Dihydroxybutan-2-one 4-phosphate => 6,7-Dimethyl-8-(D-ribityl)lumazine. 5-Amino-6-(1-D-ribitylamino)uracil + L-3,4-Dihydroxybutan-2-one 4-phosphate <=> 6,7-Dimethyl-8-(D-ribityl)lumazine + 2 H2O + Orthophosphate (R04457, EC 2.5.1.78). Catalysed by 6,7-dimethyl-8-ribityllumazine synthase: GBA65_10995.
* 2-Methoxy-6-all-trans-polyprenyl-1,4-benzoquinol => 5-Methoxy-2-methyl-3-(all-trans-polyprenyl)benzene-1,4-diol. S-Adenosyl-L-methionine + 2-Methoxy-6-all-trans-polyprenyl-1,4-benzoquinol <=> S-Adenosyl-L-homocysteine + 5-Methoxy-2-methyl-3-(all-trans-polyprenyl)benzene-1,4-diol (R09737, EC 2.1.1.201). Catalysed by demethylmenaquinone methyltransferase / 2-methoxy-6-polyprenyl-1,4-benzoquinol methylase: GBA65_06800.
* L-Formylkynurenine => L-Kynurenine. L-Formylkynurenine + H2O <=> Formate + L-Kynurenine (R01959, EC 3.5.1.9). Catalysed by arylformamidase: GBA65_01690.
* D-Mannose 1-phosphate => GDP-mannose. GTP + D-Mannose 1-phosphate <=> Diphosphate + GDP-mannose (R00885, EC 2.7.7.13). Catalysed by mannose-1-phosphate guanylyltransferase: GBA65_09575.
* 7,8-Dihydroneopterin => 6-(Hydroxymethyl)-7,8-dihydropterin. 7,8-Dihydroneopterin <=> Glycolaldehyde + 6-(Hydroxymethyl)-7,8-dihydropterin (R03504, EC 4.1.2.25). Catalysed by 7,8-dihydroneopterin aldolase/epimerase/oxygenase: GBA65_05445.
* 6-(Hydroxymethyl)-7,8-dihydropterin => Dihydropteroate. 6-(Hydroxymethyl)-7,8-dihydropterin + 4-Aminobenzoate <=> Dihydropteroate + H2O (R03066, EC 2.5.1.15). Catalysed by dihydropteroate synthase: folP (GBA65_05440).
* 6-Hydroxymethyl-7,8-dihydropterin diphosphate => Dihydropteroate. 6-Hydroxymethyl-7,8-dihydropterin diphosphate + 4-Aminobenzoate <=> Diphosphate + Dihydropteroate (R03067, EC 2.5.1.15). Catalysed by dihydropteroate synthase: folP.
* Dihydropteroate => Dihydrofolate. ATP + Dihydropteroate + L-Glutamate <=> ADP + Orthophosphate + Dihydrofolate (R02237, EC 6.3.2.12, 6.3.2.17). Catalysed by dihydrofolate synthase / folylpolyglutamate synthase: GBA65_09940.
* UDP-glucose => UDP-glucuronate. UDP-glucose + H2O + 2 NAD+ <=> UDP-glucuronate + 2 NADH + 2 H+ (R00286, EC 1.1.1.22). Catalysed by UDPglucose 6-dehydrogenase: GBA65_18905.
* Pyridoxine phosphate => Pyridoxal phosphate. Pyridoxine phosphate + Oxygen <=> Hydrogen peroxide + Pyridoxal phosphate (R00278, EC 1.4.3.5). Catalysed by pyridoxamine 5'-phosphate oxidase: pdxH (GBA65_16525).
* 3-Methyl-2-oxobutanoic acid => 2-Dehydropantoate. 5,10-Methylenetetrahydrofolate + 3-Methyl-2-oxobutanoic acid + H2O <=> Tetrahydrofolate + 2-Dehydropantoate (R01226, EC 2.1.2.11). Catalysed by 3-methyl-2-oxobutanoate hydroxymethyltransferase: panB (GBA65_18365).
* D-4'-Phosphopantothenate => (R)-4'-Phosphopantothenoyl-L-cysteine. CTP + D-4'-Phosphopantothenate + L-Cysteine <=> CMP + Diphosphate + (R)-4'-Phosphopantothenoyl-L-cysteine (R04231, EC 6.3.2.5). Catalysed by phosphopantothenoylcysteine decarboxylase / phosphopantothenate---cysteine ligase: GBA65_10330.
* (R)-4'-Phosphopantothenoyl-L-cysteine => Pantetheine 4'-phosphate. (R)-4'-Phosphopantothenoyl-L-cysteine <=> Pantetheine 4'-phosphate + CO2 (R03269, EC 4.1.1.36). Catalysed by phosphopantothenoylcysteine decarboxylase / phosphopantothenate---cysteine ligase: GBA65_10330.
* (2S)-Lactyl-2-diphospho-5'-guanosine + 7,8-Didemethyl-8-hydroxy-5-deazariboflavin => Coenzyme F420-0. 7,8-Didemethyl-8-hydroxy-5-deazariboflavin + (2S)-Lactyl-2-diphospho-5'-guanosine <=> Coenzyme F420-0 + GMP (R09398, EC 2.7.8.28). Catalysed by LPPG:FO 2-phospho-L-lactate transferase: GBA65_08890.
* Chorismate => 3-[(1-Carboxyvinyl)oxy]benzoate. Chorismate <=> 3-[(1-Carboxyvinyl)oxy]benzoate + H2O (R10666, EC 4.2.1.151). Catalysed by chorismate dehydratase: GBA65_06810.
* 6-Amino-6-deoxyfutalosine => Futalosine. 6-Amino-6-deoxyfutalosine + H2O <=> Futalosine + Ammonia (R10695, EC 3.5.4.40). Catalysed by aminodeoxyfutalosine deaminase: GBA65_06815.
* (2R)-O-Phospho-3-sulfolactate => (2R)-3-Sulfolactate. (2R)-O-Phospho-3-sulfolactate + H2O <=> (2R)-3-Sulfolactate + Orthophosphate (R05789, EC 3.1.3.71). Catalysed by 2-phosphosulfolactate phosphatase: GBA65_15680, GBA65_16205.
* L-Valine <=> 3-Methyl-2-oxobutanoic acid. L-Valine + 2-Oxoglutarate <=> 3-Methyl-2-oxobutanoic acid + L-Glutamate (R01214, EC 2.6.1.42). Catalysed by branched-chain amino acid aminotransferase: GBA65_03135, GBA65_12710.
* Pantothenate => D-4'-Phosphopantothenate. ATP + Pantothenate <=> ADP + D-4'-Phosphopantothenate (R03018, EC 2.7.1.33). Catalysed by type I pantothenate kinase: GBA65_19985; type III pantothenate kinase: GBA65_05460.
* Dephospho-CoA => CoA. ATP + Dephospho-CoA <=> ADP + CoA (R00130, EC 2.7.1.24). Catalysed by dephospho-CoA kinase: GBA65_06485.
* 3-Aminopropanal => beta-Alanine. 3-Aminopropanal + NAD+ + H2O <=> beta-Alanine + NADH + H+ (R00904, EC 1.2.1.3). Catalysed by aldehyde dehydrogenase (NAD+): GBA65_08300.
* Siroheme => 12,18-Didecarboxysiroheme. Siroheme <=> 12,18-Didecarboxysiroheme + 2 CO2 (R12000, EC 4.1.1.111). Catalysed by siroheme decarboxylase: GBA65_01270.
* Dihydrolipoylprotein => Enzyme N6-(dihydrolipoyl)lysine. Dihydrolipoylprotein + Lipoyl-carrier protein E2 <=> Glycine cleavage system H + Enzyme N6-(dihydrolipoyl)lysine (R12432, EC 2.3.1.204). Catalysed by lipoyl-[GcvH]:protein N-lipoyltransferase: GBA65_01125, GBA65_08885.
* 7,8-Dihydroneopterin 3'-triphosphate => 7,8-Dihydroneopterin. 7,8-Dihydroneopterin 3'-triphosphate + 3 H2O <=> 7,8-Dihydroneopterin + 3 Orthophosphate (R04620, EC 3.1.3.1). Catalysed by alkaline phosphatase D: GBA65_04005, GBA65_20310.
* Phylloquinone => Phylloquinol. Phylloquinone + NADH + H+ <=> Phylloquinol + NAD+ (R03816, EC 1.6.5.2). Catalysed by NAD(P)H dehydrogenase (quinone): wrbA (GBA65_13220); NAD(P)H dehydrogenase (quinone): GBA65_15355.
* GTP => 7,8-Dihydroneopterin 3'-triphosphate. GTP + H2O <=> 7,8-Dihydroneopterin 3'-triphosphate + Formate (R00424, EC 3.5.4.16). Catalysed by GTP cyclohydrolase IA: folE (GBA65_12220).
* 4-Methyl-5-(2-phosphooxyethyl)thiazole + 4-Amino-5-hydroxymethyl-2-methylpyrimidine diphosphate => Thiamin monophosphate. 4-Amino-5-hydroxymethyl-2-methylpyrimidine diphosphate + 4-Methyl-5-(2-phosphooxyethyl)thiazole <=> Diphosphate + Thiamin monophosphate (R03223, EC 2.5.1.3). Catalysed by thiamine-phosphate pyrophosphorylase: thiE.
* Menaquinone => Menaquinol. Menaquinone + H+ + NADH <=> Menaquinol + NAD+ (R02964, EC 1.6.5.2). Catalysed by NAD(P)H dehydrogenase (quinone): wrbA; NAD(P)H dehydrogenase (quinone): GBA65_15355.
* Tetrahydrofolate <=> THF-L-glutamate. ATP + Tetrahydrofolate + L-Glutamate <=> ADP + Orthophosphate + THF-L-glutamate (R00942, EC 6.3.2.17). Catalysed by dihydrofolate synthase / folylpolyglutamate synthase: GBA65_09940.
* Thiamine => 5-(2-Hydroxyethyl)-4-methylthiazole + 4-Amino-5-hydroxymethyl-2-methylpyrimidine. Thiamine + H2O <=> 4-Amino-5-hydroxymethyl-2-methylpyrimidine + 5-(2-Hydroxyethyl)-4-methylthiazole + H+ (R02133, EC 3.5.99.2). Catalysed by thiaminase (transcriptional activator TenA): GBA65_02440, tenA (GBA65_02530).
* 4-Amino-5-hydroxymethyl-2-methylpyrimidine => 4-Amino-2-methyl-5-(phosphooxymethyl)pyrimidine. ATP + 4-Amino-5-hydroxymethyl-2-methylpyrimidine <=> ADP + 4-Amino-2-methyl-5-(phosphooxymethyl)pyrimidine (R03471, EC 2.7.1.49). Catalysed by hydroxymethylpyrimidine/phosphomethylpyrimidine kinase: thiD.
* 5-(2-Hydroxyethyl)-4-methylthiazole => 4-Methyl-5-(2-phosphooxyethyl)thiazole. ATP + 5-(2-Hydroxyethyl)-4-methylthiazole <=> ADP + 4-Methyl-5-(2-phosphooxyethyl)thiazole (R04448, EC 2.7.1.50). Catalysed by hydroxyethylthiazole kinase: thiM (GBA65_02465).
* Enzyme N6-(dihydrolipoyl)lysine <=> Enzyme N6-(lipoyl)lysine. Enzyme N6-(dihydrolipoyl)lysine + NAD+ <=> Enzyme N6-(lipoyl)lysine + NADH + H+ (R07618, EC 1.8.1.4). Catalysed by dihydrolipoyl dehydrogenase: GBA65_18640.
* L-Methionine => S-Adenosyl-L-methionine. Orthophosphate + Diphosphate + S-Adenosyl-L-methionine <=> ATP + L-Methionine + H2O (R00177, EC 2.5.1.6). Catalysed by S-adenosylmethionine synthetase: GBA65_10340.
* Nicotinate => Nicotinate D-ribonucleotide. Nicotinate D-ribonucleotide + Diphosphate + ADP + Orthophosphate <=> Nicotinate + 5-Phospho-alpha-D-ribose 1-diphosphate + ATP + H2O + H+ (R01724, EC 6.3.4.21). Catalysed by nicotinate phosphoribosyltransferase: GBA65_11745.
* Cob(I)alamin => Cobamide coenzyme. ATP + Cob(I)alamin <=> Triphosphate + Cobamide coenzyme (R01492, EC 2.5.1.17). Catalysed by cob(I)alamin adenosyltransferase: GBA65_00550, GBA65_14635; cob(I)alamin adenosyltransferase: cobO.
* L-Cysteine => [Enzyme]-S-sulfanylcysteine. [Enzyme]-cysteine + L-Cysteine <=> [Enzyme]-S-sulfanylcysteine + L-Alanine (R07460, EC 2.8.1.7). Catalysed by cysteine desulfurase: GBA65_11115, GBA65_20465.
* THF-polyglutamate <=> THF-polyglutamate. ATP + THF-polyglutamate(n) + L-Glutamate <=> ADP + Orthophosphate + THF-polyglutamate(n+1) (R04241, EC 6.3.2.17). Catalysed by dihydrofolate synthase / folylpolyglutamate synthase: GBA65_09940.

## Other genes on the map
* GBA65_05450: hypothetical protein [K00950; EC 2.7.6.3]

The pathway described above: Biosynthesis of cofactors - Rubrobacter marinus
KEGG pathway rmar01240
Class: Pathway map

## Modules complete in this genome
* Adenine ribonucleotide biosynthesis, IMP => ADP,ATP (M00049)
* Pyrimidine ribonucleotide biosynthesis, UMP => UDP/UTP,CDP/CTP (M00052)
* Lipoic acid biosynthesis, plants and bacteria, octanoyl-ACP => dihydrolipoyl-E2/H (M00881)
* Molybdenum cofactor biosynthesis, GTP => molybdenum cofactor (M00880)
